Pathway: Biosynthesis of cofactors - Dysosmobacter welbionis
KEGG pathway obj01240
Organism: Dysosmobacter welbionis (Prokaryotes > Bacteria > Clostridia > Dysosmobacter)
Derived from the reference map by orthology, which does not show that the pathway is active here.
Class: Pathway map

C1-unit interconversion, prokaryotes (module M00140, complete in this genome)
Step 1: Tetrahydrofolate => 5,10-Methylenetetrahydrofolate. 5,10-Methylenetetrahydrofolate + Glycine + H2O <=> Tetrahydrofolate + L-Serine (R00945, EC 2.1.2.1). Catalysed by glycine hydroxymethyltransferase: EIO64_00760.
Step 2: 5,10-Methylenetetrahydrofolate <=> 5,10-Methenyltetrahydrofolate. 5,10-Methylenetetrahydrofolate + NADP+ <=> 5,10-Methenyltetrahydrofolate + NADPH (R01220, EC 1.5.1.5). Catalysed by methylenetetrahydrofolate dehydrogenase (NADP+) / methenyltetrahydrofolate cyclohydrolase: folD (EIO64_16305).
Step 3: 5,10-Methenyltetrahydrofolate <=> 10-Formyltetrahydrofolate. 5,10-Methenyltetrahydrofolate + H2O <=> 10-Formyltetrahydrofolate + H+ (R01655, EC 3.5.4.9). Catalysed by methylenetetrahydrofolate dehydrogenase (NADP+) / methenyltetrahydrofolate cyclohydrolase: folD.
Step 4: 10-Formyltetrahydrofolate => Tetrahydrofolate. Tetrahydrofolate + Formate + ATP <=> ADP + Orthophosphate + 10-Formyltetrahydrofolate (R00943, EC 6.3.4.3). Catalysed by formate--tetrahydrofolate ligase: EIO64_09595.

Riboflavin biosynthesis, plants and bacteria, GTP => riboflavin/FMN/FAD (module M00125, partly present)
Step 1: GTP => 2,5-Diamino-6-(5-phospho-D-ribosylamino)pyrimidin-4(3H)-one. GTP + 4 H2O <=> Formate + 2,5-Diamino-6-(5-phospho-D-ribosylamino)pyrimidin-4(3H)-one + 2 Orthophosphate (R00425, EC 3.5.4.25). Catalysed by 3,4-dihydroxy 2-butanone 4-phosphate synthase / GTP cyclohydrolase II: EIO64_04895.
Step 2: 2,5-Diamino-6-(5-phospho-D-ribosylamino)pyrimidin-4(3H)-one => 5-Amino-6-(5'-phosphoribosylamino)uracil. 2,5-Diamino-6-(5-phospho-D-ribosylamino)pyrimidin-4(3H)-one + H2O <=> 5-Amino-6-(5'-phosphoribosylamino)uracil + Ammonia (R03459, EC 3.5.4.26). Catalysed by diaminohydroxyphosphoribosylaminopyrimidine deaminase / 5-amino-6-(5-phosphoribosylamino)uracil reductase: ribD (EIO64_04885).
Step 3: 5-Amino-6-(5'-phosphoribosylamino)uracil => 5-Amino-6-(5'-phospho-D-ribitylamino)uracil. 5-Amino-6-(5'-phospho-D-ribitylamino)uracil + NADP+ <=> 5-Amino-6-(5'-phosphoribosylamino)uracil + NADPH + H+ (R03458, EC 1.1.1.193). Catalysed by diaminohydroxyphosphoribosylaminopyrimidine deaminase / 5-amino-6-(5-phosphoribosylamino)uracil reductase: ribD.
Step 4: 5-Amino-6-(5'-phospho-D-ribitylamino)uracil => 5-Amino-6-(1-D-ribitylamino)uracil. Reaction R07280. No gene is listed for this step.
Step 5: New starting compound: D-Ribulose 5-phosphate => L-3,4-Dihydroxybutan-2-one 4-phosphate. D-Ribulose 5-phosphate <=> L-3,4-Dihydroxybutan-2-one 4-phosphate + Formate (R07281, EC 4.1.99.12). Catalysed by 3,4-dihydroxy 2-butanone 4-phosphate synthase / GTP cyclohydrolase II: EIO64_04895.
Step 6: 5-Amino-6-(1-D-ribitylamino)uracil + L-3,4-Dihydroxybutan-2-one 4-phosphate => 6,7-Dimethyl-8-(D-ribityl)lumazine. 5-Amino-6-(1-D-ribitylamino)uracil + L-3,4-Dihydroxybutan-2-one 4-phosphate <=> 6,7-Dimethyl-8-(D-ribityl)lumazine + 2 H2O + Orthophosphate (R04457, EC 2.5.1.78). Catalysed by 6,7-dimethyl-8-ribityllumazine synthase: ribE (EIO64_04900).
Step 7: 6,7-Dimethyl-8-(D-ribityl)lumazine => Riboflavin. 2 6,7-Dimethyl-8-(D-ribityl)lumazine <=> Riboflavin + 5-Amino-6-(1-D-ribitylamino)uracil (R00066, EC 2.5.1.9). Catalysed by riboflavin synthase: EIO64_04890.
Step 8: Riboflavin => FMN. ATP + Riboflavin <=> ADP + FMN (R00549, EC 2.7.1.26). Catalysed by riboflavin kinase / FMN adenylyltransferase: ribF (EIO64_09395).
Step 9: FMN => FAD. ATP + FMN <=> Diphosphate + FAD (R00161, EC 2.7.7.2). Catalysed by riboflavin kinase / FMN adenylyltransferase: ribF.

De novo pyrimidine biosynthesis, glutamine (+ PRPP) => UMP (module M00051, partly present)
Step 1: L-Glutamine => Carbamoyl phosphate. 2 ATP + L-Glutamine + HCO3- + H2O <=> 2 ADP + Orthophosphate + L-Glutamate + Carbamoyl phosphate (R00575, EC 6.3.5.5). Catalysed by carbamoyl-phosphate synthase large subunit: carB (EIO64_09870); carbamoyl-phosphate synthase small subunit: EIO64_09875.
Step 2: Carbamoyl phosphate => N-Carbamoyl-L-aspartate. Carbamoyl phosphate + L-Aspartate <=> Orthophosphate + N-Carbamoyl-L-aspartate (R01397, EC 2.1.3.2). Catalysed by aspartate carbamoyltransferase catalytic subunit: pyrB (EIO64_02765); aspartate carbamoyltransferase regulatory subunit: EIO64_02770.
Step 3: N-Carbamoyl-L-aspartate => (S)-Dihydroorotate. (S)-Dihydroorotate + H2O <=> N-Carbamoyl-L-aspartate (R01993, EC 3.5.2.3). Catalysed by dihydroorotase: EIO64_02740.
Step 4: (S)-Dihydroorotate => Orotate. (S)-Dihydroorotate + NAD+ <=> Orotate + H+ + NADH (R01869, EC 1.3.1.14). Catalysed by dihydroorotate dehydrogenase electron transfer subunit: EIO64_02745.
Step 5: Orotate + 5-Phospho-alpha-D-ribose 1-diphosphate => Orotidine 5'-phosphate. Orotidine 5'-phosphate + Diphosphate <=> Orotate + 5-Phospho-alpha-D-ribose 1-diphosphate (R01870, EC 2.4.2.10). Catalysed by orotate phosphoribosyltransferase: pyrE (EIO64_02760).
Step 6: Orotidine 5'-phosphate => UMP. Orotidine 5'-phosphate <=> UMP + CO2 (R00965, EC 4.1.1.23). Catalysed by orotidine-5'-phosphate decarboxylase: pyrF (EIO64_02755).

Adenine ribonucleotide biosynthesis, IMP => ADP,ATP (module M00049, partly present)
Step 1: IMP => N6-(1,2-Dicarboxyethyl)-AMP. GTP + IMP + L-Aspartate <=> GDP + Orthophosphate + N6-(1,2-Dicarboxyethyl)-AMP (R01135, EC 6.3.4.4). Catalysed by adenylosuccinate synthase: EIO64_10750.
Step 2: N6-(1,2-Dicarboxyethyl)-AMP => AMP. N6-(1,2-Dicarboxyethyl)-AMP <=> Fumarate + AMP (R01083, EC 4.3.2.2). Catalysed by adenylosuccinate lyase: purB (EIO64_10760).
Step 3: AMP => ADP. ATP + AMP <=> 2 ADP (R00127, EC 2.7.4.3). Catalysed by adenylate kinase: EIO64_06095.
Step 4: ADP => ATP. Reaction R00331. No gene is listed for this step.

Pyrimidine ribonucleotide biosynthesis, UMP => UDP/UTP,CDP/CTP (module M00052, partly present)
Step 1: UMP <=> UDP. ATP + UMP <=> ADP + UDP (R00158, EC 2.7.4.22). Catalysed by uridylate kinase: pyrH (EIO64_01065).
Step 2: UDP <=> UTP. Reaction R00156. No gene is listed for this step.
Step 3: UTP => CTP. ATP + UTP + Ammonia <=> ADP + Orthophosphate + CTP (R00571, EC 6.3.4.2). Catalysed by CTP synthase: EIO64_06585. Alternatively: ATP + UTP + L-Glutamine + H2O <=> ADP + Orthophosphate + CTP + L-Glutamate (R00573, EC 6.3.4.2). Catalysed by CTP synthase: EIO64_06585.
Step 4: CTP <=> CDP. Reaction R00570. No gene is listed for this step.

Further reactions
* L-Glutamate => L-Glutamyl-tRNA(Glu). tRNA(Glu) + L-Glutamate + ATP <=> L-Glutamyl-tRNA(Glu) + Diphosphate + AMP (R05578, EC 6.1.1.17). Catalysed by glutamyl-tRNA synthetase: gluQRS (EIO64_13285), gltX (EIO64_17750).
* 3-Ketoglutaryl-[acp] methyl ester => 3-Hydroxyglutaryl-[acp] methyl ester. 3-Ketoglutaryl-[acp] methyl ester + NADPH + H+ <=> 3-Hydroxyglutaryl-[acp] methyl ester + NADP+ (R10116, EC 1.1.1.100). Catalysed by 3-oxoacyl-[acyl-carrier protein] reductase: fabG (EIO64_06690), fabG (EIO64_13305).
* 3-Hydroxyglutaryl-[acp] methyl ester => Enoylglutaryl-[acp] methyl ester. 3-Hydroxyglutaryl-[acp] methyl ester <=> Enoylglutaryl-[acp] methyl ester + H2O (R10117, EC 4.2.1.59). Catalysed by 3-hydroxyacyl-[acyl-carrier-protein] dehydratase: fabZ (EIO64_09485), fabZ (EIO64_13295).
* 3-Ketopimeloyl-[acp] methyl ester => 3-Hydroxypimeloyl-[acp] methyl ester. 3-Ketopimeloyl-[acp] methyl ester + NADPH + H+ <=> 3-Hydroxypimeloyl-[acp] methyl ester + NADP+ (R10120, EC 1.1.1.100). Catalysed by 3-oxoacyl-[acyl-carrier protein] reductase: fabG.
* 3-Hydroxypimeloyl-[acp] methyl ester => Enoylpimeloyl-[acp] methyl ester. 3-Hydroxypimeloyl-[acp] methyl ester <=> Enoylpimeloyl-[acp] methyl ester + H2O (R10121, EC 4.2.1.59). Catalysed by 3-hydroxyacyl-[acyl-carrier-protein] dehydratase: fabZ.
* Adenylyl-[sulfur-carrier protein] => Thiocarboxy-[sulfur-carrier protein]. [Enzyme]-S-sulfanylcysteine + Adenylyl-[sulfur-carrier protein] + Reduced acceptor <=> AMP + Thiocarboxy-[sulfur-carrier protein] + [Enzyme]-cysteine + Acceptor (R07461, EC 2.8.1.4). Catalysed by tRNA uracil 4-sulfurtransferase: thiI (EIO64_09780).
* 4-Amino-2-methyl-5-(phosphooxymethyl)pyrimidine => 4-Amino-5-hydroxymethyl-2-methylpyrimidine diphosphate. ATP + 4-Amino-2-methyl-5-(phosphooxymethyl)pyrimidine <=> ADP + 4-Amino-5-hydroxymethyl-2-methylpyrimidine diphosphate (R04509, EC 2.7.4.7). Catalysed by hydroxymethylpyrimidine/phosphomethylpyrimidine kinase: thiD (EIO64_10495).
* 4-Amino-5-hydroxymethyl-2-methylpyrimidine diphosphate + 2-(2-Carboxy-4-methylthiazol-5-yl)ethyl phosphate => Thiamin monophosphate. 4-Amino-5-hydroxymethyl-2-methylpyrimidine diphosphate + 2-(2-Carboxy-4-methylthiazol-5-yl)ethyl phosphate <=> Thiamin monophosphate + Diphosphate + CO2 (R10712, EC 2.5.1.3). Catalysed by thiamine-phosphate pyrophosphorylase: thiE (EIO64_10485).
* Deamino-NAD+ => NAD+. ATP + Deamino-NAD+ + L-Glutamine + H2O <=> AMP + Diphosphate + NAD+ + L-Glutamate (R00257, EC 6.3.5.1). Catalysed by NAD+ synthase (glutamine-hydrolysing): EIO64_10340.
* 2-Oxo-3-hydroxy-4-phosphobutanoate <=> O-Phospho-4-hydroxy-L-threonine. O-Phospho-4-hydroxy-L-threonine + 2-Oxoglutarate <=> 2-Oxo-3-hydroxy-4-phosphobutanoate + L-Glutamate (R05085, EC 2.6.1.52). Catalysed by phosphoserine aminotransferase: serC (EIO64_03240).
* 2-Dehydropantoate => (R)-Pantoate. (R)-Pantoate + NADP+ <=> 2-Dehydropantoate + NADPH + H+ (R02472, EC 1.1.1.169). Catalysed by 2-dehydropantoate 2-reductase: EIO64_16000.
* Pantetheine 4'-phosphate => Dephospho-CoA. ATP + Pantetheine 4'-phosphate <=> Diphosphate + Dephospho-CoA (R03035, EC 2.7.7.3). Catalysed by pantetheine-phosphate adenylyltransferase: coaD (EIO64_05805).
* Thiamine => Thiamin diphosphate. ATP + Thiamine <=> AMP + Thiamin diphosphate (R00619, EC 2.7.6.2). Catalysed by thiamine pyrophosphokinase: EIO64_14690.
* L-Valine <=> 3-Methyl-2-oxobutanoic acid. L-Valine + 2-Oxoglutarate <=> 3-Methyl-2-oxobutanoic acid + L-Glutamate (R01214, EC 2.6.1.42). Catalysed by branched-chain amino acid aminotransferase: EIO64_10875.
* Pantothenate => D-4'-Phosphopantothenate. ATP + Pantothenate <=> ADP + D-4'-Phosphopantothenate (R03018, EC 2.7.1.33). Catalysed by type II pantothenate kinase: EIO64_03005.
* GTP => (8S)-3',8-Cyclo-7,8-dihydroguanosine 5'-triphosphate. GTP + S-Adenosyl-L-methionine + Reduced acceptor <=> (8S)-3',8-Cyclo-7,8-dihydroguanosine 5'-triphosphate + 5'-Deoxyadenosine + L-Methionine + Acceptor (R09394, EC 4.1.99.22). Catalysed by GTP 3',8-cyclase: moaA (EIO64_14900).
* (8S)-3',8-Cyclo-7,8-dihydroguanosine 5'-triphosphate => Precursor Z. (8S)-3',8-Cyclo-7,8-dihydroguanosine 5'-triphosphate + H2O <=> Precursor Z + Diphosphate (R11372, EC 4.6.1.17). Catalysed by cyclic pyranopterin monophosphate synthase: moaC (EIO64_14895).
* 4-Methyl-5-(2-phosphooxyethyl)thiazole + 4-Amino-5-hydroxymethyl-2-methylpyrimidine diphosphate => Thiamin monophosphate. 4-Amino-5-hydroxymethyl-2-methylpyrimidine diphosphate + 4-Methyl-5-(2-phosphooxyethyl)thiazole <=> Diphosphate + Thiamin monophosphate (R03223, EC 2.5.1.3). Catalysed by thiamine-phosphate pyrophosphorylase: thiE.
* NAD+ => NADP+. ATP + NAD+ <=> ADP + NADP+ (R00104, EC 2.7.1.23). Catalysed by NAD+ kinase: EIO64_17940.
* Thiamine => 5-(2-Hydroxyethyl)-4-methylthiazole + 4-Amino-5-hydroxymethyl-2-methylpyrimidine. Thiamine + H2O <=> 4-Amino-5-hydroxymethyl-2-methylpyrimidine + 5-(2-Hydroxyethyl)-4-methylthiazole + H+ (R02133, EC 3.5.99.2). Catalysed by thiaminase (transcriptional activator TenA): tenA (EIO64_01180).
* 4-Amino-5-hydroxymethyl-2-methylpyrimidine => 4-Amino-2-methyl-5-(phosphooxymethyl)pyrimidine. ATP + 4-Amino-5-hydroxymethyl-2-methylpyrimidine <=> ADP + 4-Amino-2-methyl-5-(phosphooxymethyl)pyrimidine (R03471, EC 2.7.1.49). Catalysed by hydroxymethylpyrimidine/phosphomethylpyrimidine kinase: thiD.
* 5-(2-Hydroxyethyl)-4-methylthiazole => 4-Methyl-5-(2-phosphooxyethyl)thiazole. ATP + 5-(2-Hydroxyethyl)-4-methylthiazole <=> ADP + 4-Methyl-5-(2-phosphooxyethyl)thiazole (R04448, EC 2.7.1.50). Catalysed by hydroxyethylthiazole kinase: thiM (EIO64_10425).
* Enzyme N6-(dihydrolipoyl)lysine <=> Enzyme N6-(lipoyl)lysine. Enzyme N6-(dihydrolipoyl)lysine + NAD+ <=> Enzyme N6-(lipoyl)lysine + NADH + H+ (R07618, EC 1.8.1.4). Catalysed by dihydrolipoyl dehydrogenase: lpdA (EIO64_00835), lpdA (EIO64_11530), lpdA (EIO64_13280).
* Pyridoxal <=> Pyridoxal phosphate. ATP + Pyridoxal <=> ADP + Pyridoxal phosphate (R00174, EC 2.7.1.35). Catalysed by pyridoxine kinase: EIO64_10665.
* L-Methionine => S-Adenosyl-L-methionine. Orthophosphate + Diphosphate + S-Adenosyl-L-methionine <=> ATP + L-Methionine + H2O (R00177, EC 2.5.1.6). Catalysed by S-adenosylmethionine synthetase: metK (EIO64_01575), metK (EIO64_05460).
* Nicotinamide => Nicotinate. Nicotinamide + H2O <=> Nicotinate + Ammonia (R01268, EC 3.5.1.19). Catalysed by nicotinamidase/pyrazinamidase: EIO64_03325.
* Nicotinate => Nicotinate D-ribonucleotide. Nicotinate D-ribonucleotide + Diphosphate + ADP + Orthophosphate <=> Nicotinate + 5-Phospho-alpha-D-ribose 1-diphosphate + ATP + H2O + H+ (R01724, EC 6.3.4.21). Catalysed by nicotinate phosphoribosyltransferase: EIO64_02995.
* Pyridoxine <=> Pyridoxine phosphate. ATP + Pyridoxine <=> ADP + Pyridoxine phosphate (R01909, EC 2.7.1.35). Catalysed by pyridoxine kinase: EIO64_10665.
* L-Cysteine => [Enzyme]-S-sulfanylcysteine. [Enzyme]-cysteine + L-Cysteine <=> [Enzyme]-S-sulfanylcysteine + L-Alanine (R07460, EC 2.8.1.7). Catalysed by cysteine desulfurase: EIO64_13075, EIO64_14170.

Modules complete in this genome
* C1-unit interconversion, prokaryotes (M00140)
